A KEGG organism pathway
Organism: Burkholderia sp. JP2-270 (Prokaryotes > Bacteria > Betaproteobacteria > Burkholderia)
Derived from the reference map by orthology, which does not show that the pathway is active here.

Reaction sequence 1 (genes listed for only part of it)
1. 5-Phospho-alpha-D-ribose 1-diphosphate <=> 1-(5-Phospho-D-ribosyl)-ATP. 1-(5-Phospho-D-ribosyl)-ATP + Diphosphate <=> ATP + 5-Phospho-alpha-D-ribose 1-diphosphate (R01071, EC 2.4.2.17). Catalysed by ATP phosphoribosyltransferase: DM992_02000; ATP phosphoribosyltransferase regulatory subunit: DM992_11630.
2. 1-(5-Phospho-D-ribosyl)-ATP => Phosphoribosyl-AMP. 1-(5-Phospho-D-ribosyl)-ATP + H2O <=> Phosphoribosyl-AMP + Diphosphate (R04035, EC 3.6.1.31). Catalysed by phosphoribosyl-ATP pyrophosphohydrolase: DM992_01955.
3. Phosphoribosyl-AMP => 5-(5-Phospho-D-ribosylaminoformimino)-1-(5-phosphoribosyl)-imidazole-4-carboxamide. Phosphoribosyl-AMP + H2O <=> 5-(5-Phospho-D-ribosylaminoformimino)-1-(5-phosphoribosyl)-imidazole-4-carboxamide (R04037, EC 3.5.4.19). Catalysed by phosphoribosyl-AMP cyclohydrolase: DM992_01960.
4. 5-(5-Phospho-D-ribosylaminoformimino)-1-(5-phosphoribosyl)-imidazole-4-carboxamide <=> N-(5'-Phospho-D-1'-ribulosylformimino)-5-amino-1-(5''-phospho-D-ribosyl)-4-imidazolecarboxamide (R04640, EC 5.3.1.16). Catalysed by phosphoribosylformimino-5-aminoimidazole carboxamide ribotide isomerase: DM992_01970.
5. N-(5'-Phospho-D-1'-ribulosylformimino)-5-amino-1-(5''-phospho-D-ribosyl)-4-imidazolecarboxamide => D-erythro-1-(Imidazol-4-yl)glycerol 3-phosphate. N-(5'-Phospho-D-1'-ribulosylformimino)-5-amino-1-(5''-phospho-D-ribosyl)-4-imidazolecarboxamide + L-Glutamine <=> D-erythro-1-(Imidazol-4-yl)glycerol 3-phosphate + 1-(5'-Phosphoribosyl)-5-amino-4-imidazolecarboxamide + L-Glutamate (R04558, EC 4.3.2.10). Catalysed by imidazole glycerol-phosphate synthase subunit HisF: DM992_01965; imidazole glycerol-phosphate synthase subunit HisH: DM992_01975.
6. D-erythro-1-(Imidazol-4-yl)glycerol 3-phosphate => 3-(Imidazol-4-yl)-2-oxopropyl phosphate. D-erythro-1-(Imidazol-4-yl)glycerol 3-phosphate <=> 3-(Imidazol-4-yl)-2-oxopropyl phosphate + H2O (R03457, EC 4.2.1.19). Catalysed by imidazoleglycerol-phosphate dehydratase: DM992_01985.
7. 3-(Imidazol-4-yl)-2-oxopropyl phosphate <=> L-Histidinol phosphate. L-Histidinol phosphate + 2-Oxoglutarate <=> 3-(Imidazol-4-yl)-2-oxopropyl phosphate + L-Glutamate (R03243, EC 2.6.1.9). Catalysed by histidinol-phosphate aminotransferase: DM992_05855, DM992_01990, DM992_34520.
8. L-Histidinol phosphate => L-Histidinol. Reaction R03013. No gene is listed for this step.
9. L-Histidinol => L-Histidinal. L-Histidinol + NAD+ <=> L-Histidinal + NADH + H+ (R03012, EC 1.1.1.23). Catalysed by histidinol dehydrogenase: hisD (DM992_01995).
10. L-Histidinal => L-Histidine. L-Histidinal + H2O + NAD+ <=> L-Histidine + NADH + H+ (R01163, EC 1.1.1.23). Catalysed by histidinol dehydrogenase: hisD.

Reaction sequence 2
1. L-Histidine => Urocanate. L-Histidine <=> Urocanate + Ammonia (R01168, EC 4.3.1.3). Catalysed by histidine ammonia-lyase: hutH (DM992_09325), DM992_38715.
2. Urocanate => 4-Imidazolone-5-propanoate. 4-Imidazolone-5-propanoate <=> Urocanate + H2O (R02914, EC 4.2.1.49). Catalysed by urocanate hydratase: DM992_09335.
3. 4-Imidazolone-5-propanoate => N-Formimino-L-glutamate. 4-Imidazolone-5-propanoate + H2O <=> N-Formimino-L-glutamate (R02288, EC 3.5.2.7). Catalysed by imidazolonepropionase: DM992_09345.
4. N-Formimino-L-glutamate => N-Formyl-L-glutamate. N-Formimino-L-glutamate + H2O <=> N-Formyl-L-glutamate + Ammonia (R02286, EC 3.5.3.13). Catalysed by formimidoylglutamate deiminase: DM992_09350, DM992_38275.
5. N-Formyl-L-glutamate => L-Glutamate. N-Formyl-L-glutamate + H2O <=> Formate + L-Glutamate (R00525, EC 3.5.1.68). Catalysed by N-formylglutamate deformylase: hutG (DM992_09355), hutG (DM992_17845), hutG (DM992_38270).

Further reactions
L-Histidine => Hercynine. L-Histidine + 3 S-Adenosyl-L-methionine + H+ <=> Hercynine + 3 S-Adenosyl-L-homocysteine (R01169, EC 2.1.1.44). Catalysed by L-histidine Nalpha-methyltransferase: egtD (DM992_03830).
Imidazole-4-acetaldehyde => Imidazole-4-acetate. Imidazole-4-acetaldehyde + NAD+ + H2O <=> Imidazole-4-acetate + NADH + H+ (R04065, EC 1.2.1.3). Catalysed by aldehyde dehydrogenase (NAD+): DM992_08030, DM992_11930, DM992_33150, DM992_34100, DM992_34820.

The pathway described above: Histidine metabolism - Burkholderia sp. JP2-270
KEGG pathway burk00340
Class: Metabolism > Amino acid metabolism

Modules complete in this genome
Histidine biosynthesis, PRPP => histidine (M00026)
Histidine degradation, histidine => N-formiminoglutamate => glutamate (M00045)
